P1_B4 (Mvgnu/glyclact), a genome-scale metabolic model of an organism or community that the file does not name: subsystems with one or two reactions
The model file names no subsystems; reactions are grouped by the subsystem or pathway that their identifiers have in BiGG, VMH, KEGG or MetaCyc, so a group may be only a fragment of its pathway.

1 2 Propanediol Catabolism
1. R Propane 1 2 diol dehydratase
   (R)-Propane-1,2-diol -> H2O + Propanal  (cytosol)
2. Methylmalonate-semialdehyde dehydrogenase (propanol), EC 1.2.1.87
   CoA + NAD+ + Propanal -> H+ + NADH + Propanoyl-CoA  (cytosol)
   Genes: PKLBCIOL_00309

Alternate Carbon
1. 1,3-propanediol dehydrogenase
   H+ + L-Lactaldehyde + NADPH <-> 1,3-Propanediol + NADP+  (cytosol)
   Genes: PKLBCIOL_01044

Ubiquinone and other terpenoid-quinone biosynthesis
1. 2 succinyl 6 hydroxy 2 4 cyclohexadiene 1 carboxylate synthase, EC 2.2.1.9, 2.5.1.64, 4.1.1.71, 4.1.3.-, 4.2.99.20
   2-Oxoglutarate + H+ + Isochorismate <-> 2-Succinyl-6-hydroxy-2,4-cyclohexadiene-1-carboxylate + CO2 + Pyruvate  (cytosol)
   Genes: PKLBCIOL_05072

Alanine, aspartate and glutamate metabolism
1. 3-Aminopropanoate 2-oxoglutarate aminotransferase
   2-Oxoglutarate + Beta-Alanine <-> L-Glutamate + Malonate semialdehyde  (cytosol)
   Genes: PKLBCIOL_04441

Benzoate degradation
1. 3-oxoadipyl-CoA thiolase, EC 2.3.1.16, 2.3.1.174
   CoA + 3-Oxoadipyl-CoA -> Acetyl-CoA + Succinyl-CoA  (cytosol)
   Genes: PKLBCIOL_05179
2. 4 carboxymuconolactone decarboxylase, EC 4.1.1.44
   4-Carboxymuconolactone + H+ -> 5-Oxo-4,5-dihydrofuran-2-acetate + CO2  (cytosol)
   Genes: PKLBCIOL_03734

Aromatic Acid Breakdown
1. Aldehyde dehydrogenase  4 hydroxyphenylacetaldehyde  NAD, EC 1.2.1.53
   4-Hydroxyphenylacetaldehyde + H2O + NAD+ <-> 4-Hydroxyphenylacetate + 2 H+ + NADH  (cytosol)
   Genes: PKLBCIOL_00260 or PKLBCIOL_03199
2. OPET decarboxylase
   5-Carboxy-2-oxohept-3-enedioate + H+ -> 2-Hydroxyhepta-2-4-dienedioate + CO2  (cytosol)
   Genes: PKLBCIOL_03062

PHB byosynthesis
1. Acetoacetyl CoA reductase, EC 1.1.1.36
   Acetoacetyl-CoA + H+ + NADPH <-> (R)-3-Hydroxybutyryl-CoA + NADP+  (cytosol)

Alternate Carbon, Butanediol Metabolism
1. Acetoin dehydrogenase
   R Acetoin + CoA + NAD+ -> Acetaldehyde + Acetyl-CoA + H+ + NADH  (cytosol)
   Genes: PKLBCIOL_05073 or (PKLBCIOL_02213 and PKLBCIOL_02214 and PKLBCIOL_02215) or (PKLBCIOL_01089 and PKLBCIOL_01090 and PKLBCIOL_01091 and PKLBCIOL_01092)

aminophosphonate metabolism
1. 2 aminoethylphosphonate pyruvate transaminase, EC 2.6.1.37
   2-Aminoethylphosphonate + Pyruvate -> Phosphonoacetaldehyde + L-Alanine + H+  (cytosol)
   Genes: PKLBCIOL_03241 or (PKLBCIOL_03241 and PKLBCIOL_04478)
2. Phosphonoacetaldehyde hydrolase, EC 3.11.1.1
   Phosphonoacetaldehyde + H2O -> Acetaldehyde + Phosphate  (cytosol)
   Genes: PKLBCIOL_03241

Purine metabolism (De novo)
1. Phosphoribosylaminoimidazole carboxylase  ATP dependent
   5-amino-1-(5-phospho-D-ribosyl)imidazole + ATP + CO2 + H2O -> 5-amino-1-(5-phospho-D-ribosyl)imidazole-4-carboxylate + ADP + 2 H+ + Phosphate  (cytosol)
   Genes: PKLBCIOL_06430 and PKLBCIOL_06431
2. Phosphoribosylamine---glycine ligase, EC 6.3.4.13
   ATP + Glycine + 5-Phospho-beta-D-ribosylamine <-> ADP + N1-(5-Phospho-D-ribosyl)glycinamide + H+ + Phosphate  (cytosol)

IMP Biosynthesis
1. Phosphoribosylaminoimidazole carboxylase, EC 4.1.1.21
   5-amino-1-(5-phospho-D-ribosyl)imidazole + CO2 <-> 5-amino-1-(5-phospho-D-ribosyl)imidazole-4-carboxylate + H+  (cytosol)
   Genes: PKLBCIOL_04399

Stickland Reaction
1. D-alanine transaminase, EC 2.6.1.21
   2-Oxoglutarate + D-Alanine <-> D-Glutamate + Pyruvate  (cytosol)
   Genes: PKLBCIOL_01870

Vitamin B12 and protoheme metabolism
1. SAMU3
   S-Adenosyl-L-methionine + 7 H+ + Uroporphyrinogen III -> S-Adenosyl-L-homocysteine + Precorrin-1  (cytosol)
   Genes: PKLBCIOL_00090
2. ALMPC
   S-Adenosyl-L-methionine + Precorrin-1 -> S-Adenosyl-L-homocysteine + Dihydrosirohydrochlorin + 8 H+  (cytosol)
   Genes: PKLBCIOL_00090

Sulfur metabolism
1. Adenosine 5'-phosphosulfate reductase;, EC 1.8.4.10
   Adenosine 5'-phosphosulfate + Reduced thioredoxin -> AMP + 2 H+ + Sulfite + Oxidized thioredoxin  (cytosol)
   Genes: PKLBCIOL_03966
2. FMNH2 dependent monooxygenase  pentanesulfonate
   Reduced FMN + O2 + Pentanesulfonate -> FMN C17H19N4O9P + H2O + H+ + Pentanal + Sulfite  (cytosol)

Pentose and glucuronate interconversions
1. Arabinose reductase, EC 1.1.1.2, 1.1.1.21
   L-Arabinose + H+ + NADPH -> L Arabinitol + NADP+  (cytosol)
   Genes: PKLBCIOL_00735

ARG transport
1. Arginine/ornithine antiporter
   L-Arginine [extracellular space] + Ornithine [cytosol] <-> L-Arginine [cytosol] + Ornithine [extracellular space]
   Genes: PKLBCIOL_05374

arsenate detoxification II
1. Arsenate reductase (thioredoxin), EC 1.20.4.1, 1.20.4.4
   Arsenate + Reduced thioredoxin + 2 H+ -> Arsenite + H2O + Oxidized thioredoxin  (cytosol)
   Genes: PKLBCIOL_02167

ROS Detoxification
1. Catalase, EC 1.11.1.21, 1.11.1.6
   2 Hydrogen peroxide -> 2 H2O + O2  (cytosol)
   Genes: PKLBCIOL_02545 or PKLBCIOL_03069 or PKLBCIOL_04146 or PKLBCIOL_05727
2. Superoxide dismutase, EC 1.15.1.1
   2 H+ + 2 Superoxide anion -> Hydrogen peroxide + O2  (cytosol)
   Genes: PKLBCIOL_00546 or PKLBCIOL_04014 or (PKLBCIOL_04014 and PKLBCIOL_04233)

Sulfite metabolism
1. Cyanide sulfurtransferase, EC 2.8.1.1
   Hydrogen cyanide + Thiosulfate -> H+ + Sulfite + Thiocyanate  (cytosol)
   Genes: PKLBCIOL_00615 or PKLBCIOL_01645
2. 3-Mercaptopyruvate:Cyanide Sulfurtransferase
   Mercaptopyruvate + Sulfite -> Pyruvate + Thiosulfate  (cytosol)
   Genes: PKLBCIOL_01645

Aromatic Compounds Degradation, Phenylacetyl CoA Catabolom
1. Cytochrome c reductase  pqq dependent
   2 Ferricytochrome c C42H52FeN8O6S2 [cytosol] + Reduced pyrroloquinoline-quinone [periplasm] -> 2 Ferrocytochrome c C42H53FeN8O6S2 [cytosol] + Pyrroloquinoline-quinone [periplasm]
2. Phenethylamine pqq  oxidoreductase  deaminating
   H2O + Phenethylamine + Pyrroloquinoline-quinone -> Ammonium + Phenylacetaldehyde + Reduced pyrroloquinoline-quinone  (periplasm)
   Genes: PKLBCIOL_03613

Alternate Carbon and Nitrogen source, Ectoine Metabolism
1. DABA aminotransferase
   L-2,4-Diaminobutanoate + 2-Oxoglutarate + H+ <-> L-Aspartate 4-semialdehyde + L-Glutamate  (cytosol)
   Genes: PKLBCIOL_00264

Cell Wall/Membrane/Envelope Metabolism
1. Diacylglycerol kinase
   ATP + 1,2-diacyl-sn-glycerol 3-phosphate (MRSA) -> ADP + H+ + Phosphatidic acid  (cytosol)
   Genes: PKLBCIOL_05021
2. Phosphatidate phosphatase
   H2O + Phosphatidic acid -> 1,2-diacyl-sn-glycerol 3-phosphate (MRSA) + Phosphate  (cytosol)

Alternate Carbon, Ascorbate and Aldarate Metabolism
1. 2 5 diketo D gluconate reductase
   2,5-diketo-D-gluconate + H+ + NADPH -> 2-Dehydro-D-gluconate + NADP+  (cytosol)

Alternate Carbon and Nitrogen source, D Amino acids Metabolism
1. Cysteine racemase
   L-Cysteine <-> D-Cysteine  (cytosol)

Energy Metabolism
1. Menaquinone:FAD oxidoreductase
   FADH2 + Menaquinone 8 -> FAD + Menaquinol 8  (cytosol)
   Genes: PKLBCIOL_02363 or (PKLBCIOL_02364 and PKLBCIOL_05237)

Methane metabolism
1. Formate dehydrogenase, EC 1.2.1.2
   Formate + NAD+ -> CO2 + NADH  (cytosol)
   Genes: PKLBCIOL_02842 or (PKLBCIOL_02839 and PKLBCIOL_02842)

Photosynthesis
1. Ferredoxin---NADP+ reductase, EC 1.18.1.2
   2 Reduced ferredoxin + H+ + NADP+ <-> 2 Oxidized ferredoxin + NADPH  (cytosol)
   Genes: PKLBCIOL_02872

TCA cycle
1. FRD5, EC 1.3.99.1
   Fumarate + Menaquinol 6 -> Menaquinone 6 + Succinate  (cytosol)
2. Pyruvate carboxylase, EC 6.4.1.1
   ATP + Bicarbonate + Pyruvate -> ADP + H+ + Oxaloacetate + Phosphate  (cytosol)
   Genes: PKLBCIOL_00798 or PKLBCIOL_05903

Galactose metabolism
1. Aldose 1-epimerase (galactose), EC 5.1.3.3
   Beta D-Galactose -> D-Galactose  (cytosol)
   Genes: PKLBCIOL_01619

Amino acid metabolism: Alanine, Aspartate and Glutamate metabolism
1. Glutamate synthase (ferredoxin)
   2-Oxoglutarate + 2 Reduced ferredoxin + L-Glutamine + 2 H+ -> 2 Oxidized ferredoxin + 2 L-Glutamate  (cytosol)
   Genes: PKLBCIOL_02756

Glutathione metabolism
1. Glutathione peroxidase, EC 1.11.1.9
   2 Reduced glutathione + Hydrogen peroxide -> Oxidized glutathione + 2 H2O  (extracellular space)
   Genes: PKLBCIOL_00071
2. Glutathione peridoxase, EC 1.11.1.9
   2 Reduced glutathione + Hydrogen peroxide -> Oxidized glutathione + 2 H2O  (cytosol)
   Genes: PKLBCIOL_00071 or PKLBCIOL_02798

Nitrite metabolism
1. Hydroxylamine reductase, EC 1.7.1.10, 1.7.99.1
   2 H+ + Hydroxylamine + NADH <-> H2O + NAD+ + Ammonium  (cytosol)
   Genes: PKLBCIOL_04531

Cholesterol metabolism
1. Hydroxymethylglutaryl CoA synthase, EC 2.3.3.10
   Acetoacetyl-CoA + Acetyl-CoA + H2O -> CoA + H+ + Hydroxymethylglutaryl CoA  (cytosol)

Terpenoid backbone biosynthesis
1. Hydroxymethylglutaryl-CoA lyase, EC 4.1.3.4
   Hydroxymethylglutaryl CoA -> Acetoacetate + Acetyl-CoA  (cytosol)
   Genes: PKLBCIOL_05901

Aromatic Compounds Degradation, Toluene Pathway
1. 2 hydroxymuconic semi aldehyde, EC 3.7.1.9
   2-Hydroxymuconate semialdehyde + H2O -> Formate + 2 H+ + 2-Oxopent-4-enoate  (cytosol)

Fatty acid elongation
1. B-ketoacyl synthetase (palmitate, n-C16:0), EC 2.3.1.41, 2.3.1.85
   Acetyl-CoA + 20 H+ + 7 Malonyl CoA + 14 NADPH -> 7 CO2 + 8 CoA + 6 H2O + Hexadecanoate (n-C16:0) + 14 NADP+  (cytosol)
   Genes: PKLBCIOL_06104 or (PKLBCIOL_00908 and PKLBCIOL_00909 and PKLBCIOL_01445 and PKLBCIOL_01920 and PKLBCIOL_03092) or (PKLBCIOL_00908 and PKLBCIOL_00909 and PKLBCIOL_03092 and PKLBCIOL_03135 and PKLBCIOL_04707)

L-alpha-aminoadipic acid (L-AAA) biosynthesis
1. R00457
   2-Oxoglutarate + L-Lysine <-> L 2 Aminoadipate 6 semialdehyde + L-Glutamate  (cytosol)

Inositol Metabolism
1. Methylmalonate-semialdehyde dehydrogenase (malonic semialdehyde), EC 1.2.1.18, 1.2.1.27
   CoA + Malonate semialdehyde + NAD+ -> Acetyl-CoA + CO2 + NADH  (cytosol)
   Genes: PKLBCIOL_00309

Respiratory chain
1. NADPHQR
   H+ + Menaquinone 6 + NADPH -> Menaquinol 6 + NADP+  (cytosol)
   Genes: PKLBCIOL_02578
2. NDH 1
   3 H+ [cytosol] + Menaquinone 6 [cytosol] + NADPH [cytosol] -> 2 H+ [extracellular space] + Menaquinol 6 [cytosol] + NADP+ [cytosol]
   Genes: PKLBCIOL_01936 and PKLBCIOL_01938 and PKLBCIOL_05189

Nicotinate and nicotinamide metabolism
1. NAPRTase (rev), EC 2.4.2.11
   H+ + Nicotinate + 5-Phospho-alpha-D-ribose 1-diphosphate <-> Nicotinate D-ribonucleotide + Diphosphate  (cytosol)
   Genes: PKLBCIOL_02188 or PKLBCIOL_03372

Channel-type facilitator
1. Nitrite transport, extracellular
   Nitrite [cytosol] <-> Nitrite [extracellular space]
   Genes: PKLBCIOL_05045
2. Cation Diffusion Facilitator (Cdf) Tcdb:2.A.4.2.3
   Zinc [extracellular space] -> Zinc [cytosol]
   Genes: PKLBCIOL_00411 or PKLBCIOL_03631 or PKLBCIOL_04220

beta-Alanine metabolism
1. Nalpha-(beta-alanyl)-L-histidine hydrolase IR
   L-Carnosine + H2O -> Beta-Alanine + L-Histidine  (cytosol)
   Genes: PKLBCIOL_00681

Other
1. Ammomnium proton dissociation
   H+ + Ammonia <-> Ammonium  (cytosol)
   Genes: none (spontaneous)

Biomass and maintenance functions
1. Nucleoside-triphosphatase (ATP), EC 3.6.1.15, 3.6.1.3, 3.6.1.5, 3.6.1.8, 3.6.3.1, 3.6.3.10, 3.6.3.11, 3.6.3.12, 3.6.3.14, 3.6.3.15, 3.6.3.16, 3.6.3.17, 3.6.3.18, 3.6.3.19, 3.6.3.2, 3.6.3.20, 3.6.3.21, 3.6.3.22, 3.6.3.23, 3.6.3.24, 3.6.3.25, 3.6.3.26, 3.6.3.27, 3.6.3.28, 3.6.3.29, 3.6.3.3, 3.6.3.30, 3.6.3.31, 3.6.3.32, 3.6.3.33, 3.6.3.34, 3.6.3.35, 3.6.3.36, 3.6.3.37, 3.6.3.38, 3.6.3.39, 3.6.3.4, 3.6.3.40, 3.6.3.41, 3.6.3.42, 3.6.3.43, 3.6.3.44, 3.6.3.46, 3.6.3.47, 3.6.3.48, 3.6.3.49, 3.6.3.5, 3.6.3.50, 3.6.3.51, 3.6.3.52, 3.6.3.53, 3.6.3.54, 3.6.3.6, 3.6.3.7, 3.6.3.8, 3.6.3.9, 3.6.4.1, 3.6.4.10, 3.6.4.11, 3.6.4.12, 3.6.4.13, 3.6.4.2, 3.6.4.3, 3.6.4.4, 3.6.4.5, 3.6.4.6, 3.6.4.7, 3.6.4.8, 3.6.4.9
   ATP + H2O -> ADP + H+ + Phosphate  (cytosol)
   Genes: PKLBCIOL_00509 or PKLBCIOL_03662 or PKLBCIOL_04635
2. ATP maintenance requirement, EC 3.6.1.15, 3.6.1.3, 3.6.1.5
   ATP + H2O -> ADP + H+ + Phosphate  (cytosol)

Tryptophan metabolism
1. ODH2E
   2 Oxoadipate + CoA + NAD+ -> CO2 + Glutaryl-CoA mitochondria + NADH  (cytosol)

Photorespiration/Glyoxylate Degredation
1. Oxalate decarboxylase, EC 4.1.1.2
   H+ + Oxalate -> CO2 + Formate  (cytosol)
   Genes: PKLBCIOL_02926 or PKLBCIOL_04106

Porphyrin and chlorophyll metabolism
1. PC2DHG
   Dihydrosirohydrochlorin + NADP+ -> H+ + NADPH + Sirohydrochlorin  (cytosol)

Gluconeogenesis
1. Pyruvate dehydrogenase (dihydrolipoamide) reversible, EC 2.3.1.12, 2.3.1.168
   S-Acetyldihydrolipoamide + CoA <-> Acetyl-CoA + Dihydrolipoamide  (cytosol)
   Genes: PKLBCIOL_00772

Phenylalanine metabolism
1. Phenethylamine oxidase, EC 1.4.3.21, 1.4.3.22, 1.4.3.4, 1.4.3.6
   H2O + O2 + Phenethylamine -> Hydrogen peroxide + Ammonium + Phenylacetaldehyde  (cytosol)
   Genes: PKLBCIOL_04465
2. Phenylpyruvate:oxygen oxidoreductase (hydroxylating,decarboxylating), EC 1.13.11.27
   O2 + Phenylpyruvate -> 2-Hydroxyphenylacetate + CO2  (cytosol)
   Genes: PKLBCIOL_05867

Aromatic Compounds Degradation, Homogentisate pathway
1. L Phenylalanine tetrahydrobiopterinoxygen oxidoreductase  Tetrahydromonapterin
   O2 + L-Phenylalanine + Tetrahydromonapterin -> Dihydromonapterin + H2O + L-Tyrosine  (cytosol)
   Genes: PKLBCIOL_00463 and PKLBCIOL_00464

Phosphonate and phosphate metabolism
1. PHHL2
   Phosphonoacetaldehyde + H2O + H+ + NAD+ -> NADH + Phosphonoacetate  (cytosol)
   Genes: PKLBCIOL_03199
2. PHHL
   H2O + Phosphonoacetate <-> Acetate + 3 H+ + Phosphate  (cytosol)
   Genes: PKLBCIOL_04270

Vitamins and Cofactor Biosynthesis
1. Phosphopantothenate-cysteine ligase, EC 6.3.2.5
   D-4'-Phosphopantothenate + CTP + L-Cysteine -> N-((R)-4-Phosphopantothenoyl)-L-cysteine + CDP + H+ + Phosphate  (cytosol)
   Genes: PKLBCIOL_00891

Amino acid metabolism: Proline and Arginine metabolism
1. Prolyl 4-hydroxylase, EC 1.14.11.2
   2-Oxoglutarate + O2 + L-Proline -> Trans 4 Hydroxy L proline + CO2 + Succinate  (cytosol)
   Genes: PKLBCIOL_00589

Translation
1. Pseudouridylate synthase
   Alpha-D-Ribose 5-phosphate + Uracil -> H2O + Pseudouridine 5 phosphate  (cytosol)

Oxidoreduction of electron transfer metabolites
1. Succinyl-coA reductase (NADPH), EC 1.2.1.76
   H+ + NADPH + Succinyl-CoA <-> CoA + NADP+ + Succinic semialdehyde  (cytosol)
   Genes: PKLBCIOL_05017

Thiamine metabolism
1. Thiamin phosphatase, EC 3.1.3.2
   H2O + Thiamin monophosphate -> Phosphate + Thiamin  (cytosol)
2. Thiaminase, EC 3.5.99.2
   H2O + Thiamin -> 4-Amino-5-hydroxymethyl-2-methylpyrimidine + 4-Methyl-5-(2-hydroxyethyl)-thiazole + H+  (cytosol)
   Genes: PKLBCIOL_01314 or PKLBCIOL_02468

Aminosugar metabolism
1. UDP-N-acetyl-D-glucosamine 2-epimerase (Hydrolysis), EC 3.2.1.183, 5.1.3.14, 5.1.3.7
   H2O + UDP-N-acetyl-D-glucosamine <-> N-Acetyl-D-mannosamine + H+ + UDP  (cytosol)
   Genes: PKLBCIOL_01836

UREA CYCLE
1. Urease, EC 3.5.1.5
   H2O + 2 H+ + Urea -> CO2 + 2 Ammonium  (cytosol)
   Genes: (PKLBCIOL_02766 and PKLBCIOL_02768) or (PKLBCIOL_02766 and PKLBCIOL_04581) or (PKLBCIOL_02767 and PKLBCIOL_02768) or (PKLBCIOL_02766 and PKLBCIOL_02767 and PKLBCIOL_02768) or (PKLBCIOL_02766 and PKLBCIOL_02767 and PKLBCIOL_04581) or (PKLBCIOL_02770 and PKLBCIOL_02771 and PKLBCIOL_02772 and PKLBCIOL_02773)